One subsystem of Pseudomonas_aeruginosa_PAO1_SEED_model (yw595/SEED), a genome-scale metabolic model of Pseudomonas aeruginosa PAO1: 6 reactions and 3 genes.

1. 5,6-Dihydrouracil:NADP+ oxidoreductase, EC 1.3.1.2
   NADP + Hydrouracil ⇌ NADPH + H+ + Uracil  (cytosol)
   Genes: peg.440

2. 5,6-Dihydrothymine:NADP+ oxidoreductase, EC 1.3.1.2
   NADP + Dihydrothymine ⇌ NADPH + H+ + Thymine  (cytosol)
   Genes: peg.440

3. 5,6-Dihydrothymine amidohydrolase, EC 3.5.2.2
   H2O + Dihydrothymine ⇌ H+ + 3-Ureidoisobutyrate  (cytosol)
   Genes: peg.442

4. 3-Ureidoisobutyrate amidohydrolase, EC 3.5.1.6
   H2O + 2 H+ + 3-Ureidoisobutyrate → CO2 + NH3 + 3-Aminoisobutanoate  (cytosol)
   Genes: peg.445

5. 5,6-Dihydrouracil amidohydrolase, EC 3.5.2.2
   H2O + Hydrouracil → H+ + 3-Ureidopropanoate  (cytosol)
   Genes: peg.442

6. N-Carbamoyl-beta-alanine amidohydrolase, EC 3.5.1.6
   H2O + 2 H+ + 3-Ureidopropanoate → CO2 + NH3 + beta-Alanine  (cytosol)
   Genes: peg.445

Subsystem: Pyrimidine utilization